Cardiolipin Biosynthesis CL(i-12:0/i-19:0/i-24:0/a-15:0)[rac] (SMP0577458)

Organism: Bos taurus
Category: Metabolite Pathway / Metabolic
Propagated by homology from SMP0472966

Summary:
Cardiolipin (CL) is an important component of the inner mitochondrial membrane where it constitutes about 20% of the total lipid composition. It is essential for the optimal function of numerous enzymes that are involved in mitochondrial energy metabolism (Wikipedia). Cardiolipin biosynthesis occurs mainly in the mitochondria, but there also exists an alternative synthesis route for CDP-diacylglycerol that takes place in the endoplasmic reticulum. This second route may supplement this pathway. All membrane-localized enzymes are coloured dark green in the image. First, dihydroxyacetone phosphate (or glycerone phosphate) from glycolysis is used by the cytosolic enzyme glycerol-3-phosphate dehydrogenase [NAD(+)] to synthesize sn-glycerol 3-phosphate. Second, the mitochondrial outer membrane enzyme glycerol-3-phosphate acyltransferase esterifies an acyl-group to the sn-1 position of sn-glycerol 3-phosphate to form 1-acyl-sn-glycerol 3-phosphate (lysophosphatidic acid or LPA). Third, the enzyme 1-acyl-sn-glycerol-3-phosphate acyltransferase converts LPA into phosphatidic acid (PA or 1,2-diacyl-sn-glycerol 3-phosphate) by esterifying an acyl-group to the sn-2 position of the glycerol backbone. PA is then transferred to the inner mitochondrial membrane to continue cardiolipin synthesis. Fourth, magnesium-dependent phosphatidate cytidylyltransferase catalyzes the conversion of PA into CDP-diacylglycerol. Fifth, CDP-diacylglycerol--glycerol-3-phosphate 3-phosphatidyltransferase synthesizes phosphatidylglycerophosphate (PGP). Sixth, phosphatidylglycerophosphatase and protein-tyrosine phosphatase dephosphorylates PGP to form phosphatidylglycerol (PG). Last, cardiolipin synthase catalyzes the synthesis of cardiolipin by transferring a phosphatidyl group from a second CDP-diacylglycerol to PG. It requires a divalent metal cation cofactor.

Proteins:
Glycerol-3-phosphate dehydrogenase [NAD(+)], cytoplasmic (GPD1, Q5EA88); Glycerol-3-phosphate dehydrogenase [NAD(+)], cytoplasmic (GPD1, Q2HJE6); Phosphatidate cytidylyltransferase 2 (CDS2, A0JNC1); CDP-diacylglycerol--glycerol-3-phosphate 3-phosphatidyltransferase, mitochondrial (PGS1, Q2KJ28); Glycerol-3-phosphate acyltransferase; 1-Acyl-sn-glycerol-3-phosphate acyltransferase epsilon; Phosphatidylglycerophosphatase and protein-tyrosine phosphatase 1; Cardiolipin synthase

Genes in the diagram:
GPAM, AGPAT4, PTPMT1, CRLS1

Metabolites:
CDP-DG(i-12:0/i-19:0); CDP-DG(i-24:0/a-15:0); Coenzyme A; Cytidine monophosphate; Cytidine triphosphate; Dihydroxyacetone phosphate; Glycerol 3-phosphate; Hydrogen Ion; Isododecanoyl-CoA; Isononadecanoyl-CoA; LysoPA(i-12:0/0:0); NAD; NADH; PA(i-12:0/i-19:0); PG(16:0/16:0); PGP(i-12:0/i-19:0); Phosphate; Pyrophosphate; Water

Reactions among these elements:
1. Dihydroxyacetone phosphate + NADH => Glycerol 3-phosphate + NAD; catalyst: Glycerol-3-phosphate dehydrogenase [NAD(+)], cytoplasmic (GPD1)
2. Isododecanoyl-CoA + Glycerol 3-phosphate => Coenzyme A + LysoPA(i-12:0/0:0); catalyst: Glycerol-3-phosphate acyltransferase
3. LysoPA(i-12:0/0:0) + Isononadecanoyl-CoA => PA(i-12:0/i-19:0) + Coenzyme A; catalyst: 1-Acyl-sn-glycerol-3-phosphate acyltransferase epsilon
4. Cytidine triphosphate + PA(i-12:0/i-19:0) => Pyrophosphate + CDP-DG(i-12:0/i-19:0); catalyst: Phosphatidate cytidylyltransferase 2
5. CDP-DG(i-12:0/i-19:0) + Glycerol 3-phosphate => PGP(i-12:0/i-19:0) + Cytidine monophosphate; catalyst: CDP-diacylglycerol--glycerol-3-phosphate 3-phosphatidyltransferase, mitochondrial

References:
PMID 16305752, PMID 16276094, PMID 19393038